One subsystem of filtered-Reactions.tbl (DriesClose/Validation-PaRMMoSaHN), a genome-scale metabolic model of an organism or community that the file does not name: 4 reactions and 2 genes.

- ATP + Glycerate -> H+ + ADP + 3-Phosphoglycerate in the cytosol. ATP:(R)-glycerate 3-phosphotransferase (EC 2.7.1.31), encoded by BPNJPA_07900.
- ATP + Glycerate -> H+ + ADP + 2-Phospho-D-glycerate in the cytosol. ATP:(R)-glycerate 2-phosphotransferase (EC 2.7.1.31), encoded by BPNJPA_07900.
- H2O + Glycine + 5-10-Methylenetetrahydrofolate <-> L-Serine + Tetrahydrofolate in the cytosol. 5,10-Methylenetetrahydrofolate:glycine hydroxymethyltransferase (EC 2.1.2.1), encoded by BPNJPA_09580.
- L-Serine + H4MPT -> H2O + Glycine + 5,10-Methylenetetrahydromethanopterin in the cytosol. 5,10-methylenetetrahydromethanopterin:glycine hydroxymethyltransferase (EC 2.1.2.1), encoded by BPNJPA_09580.

Subsystem: photorespiration III